Cardiolipin Biosynthesis CL(i-12:0/i-13:0/a-21:0/i-19:0)[rac] (SMP0495783)

Organism: Mus musculus
Category: Metabolite Pathway / Metabolic

Description
Cardiolipin (CL) is an important component of the inner mitochondrial membrane where it constitutes about 20% of the total lipid composition. It is essential for the optimal function of numerous enzymes that are involved in mitochondrial energy metabolism (Wikipedia). Cardiolipin biosynthesis occurs mainly in the mitochondria, but there also exists an alternative synthesis route for CDP-diacylglycerol that takes place in the endoplasmic reticulum. This second route may supplement this pathway. All membrane-localized enzymes are coloured dark green in the image. First, dihydroxyacetone phosphate (or glycerone phosphate) from glycolysis is used by the cytosolic enzyme glycerol-3-phosphate dehydrogenase [NAD(+)] to synthesize sn-glycerol 3-phosphate. Second, the mitochondrial outer membrane enzyme glycerol-3-phosphate acyltransferase esterifies an acyl-group to the sn-1 position of sn-glycerol 3-phosphate to form 1-acyl-sn-glycerol 3-phosphate (lysophosphatidic acid or LPA). Third, the enzyme 1-acyl-sn-glycerol-3-phosphate acyltransferase converts LPA into phosphatidic acid (PA or 1,2-diacyl-sn-glycerol 3-phosphate) by esterifying an acyl-group to the sn-2 position of the glycerol backbone. PA is then transferred to the inner mitochondrial membrane to continue cardiolipin synthesis. Fourth, magnesium-dependent phosphatidate cytidylyltransferase catalyzes the conversion of PA into CDP-diacylglycerol. Fifth, CDP-diacylglycerol--glycerol-3-phosphate 3-phosphatidyltransferase synthesizes phosphatidylglycerophosphate (PGP). Sixth, phosphatidylglycerophosphatase and protein-tyrosine phosphatase dephosphorylates PGP to form phosphatidylglycerol (PG). Last, cardiolipin synthase catalyzes the synthesis of cardiolipin by transferring a phosphatidyl group from a second CDP-diacylglycerol to PG. It requires a divalent metal cation cofactor.

Proteins
Glycerol-3-phosphate dehydrogenase [NAD(+)], cytoplasmic (Gpd1, P13707); Glycerol-3-phosphate dehydrogenase [NAD(+)], cytoplasmic (Gpd1, Q5DTS5); 1-Acyl-sn-glycerol-3-phosphate acyltransferase epsilon (Agpat5, Q9D1E8); 1-acyl-sn-glycerol-3-phosphate acyltransferase epsilon (Agpat5, Q8CGN6); Phosphatidate cytidylyltransferase 2 (Cds2, Q99L43); Phosphatidate cytidylyltransferase 2 (Cds2, Q6NSU1); CDP-diacylglycerol--glycerol-3-phosphate 3-phosphatidyltransferase, mitochondrial (Pgs1, Q8BHF7); CDP-diacylglycerol--glycerol-3-phosphate 3-phosphatidyltransferase, mitochondrial (Pgs1, Q8R4R7); Phosphatidylglycerophosphatase and protein-tyrosine phosphatase 1 (Ptpmt1, Q66GT5); Phosphatidylglycerophosphatase and protein-tyrosine phosphatase 1 (Ptpmt1, Q9D622); Glycerol-3-phosphate acyltransferase; Cardiolipin synthase

Genes in the diagram
Gpam, Crls1

Metabolites
CDP-DG(a-21:0/i-19:0); CDP-DG(i-12:0/i-13:0); Coenzyme A; Cytidine monophosphate; Cytidine triphosphate; Dihydroxyacetone phosphate; Glycerol 3-phosphate; Hydrogen Ion; Isododecanoyl-CoA; Isotridecanoyl-CoA; LysoPA(i-12:0/0:0); NAD; NADH; PA(i-12:0/i-13:0); PG(16:0/16:0); PGP(i-12:0/i-13:0); Phosphate; Pyrophosphate; Water

Reactions among these elements
1. Dihydroxyacetone phosphate + NADH => Glycerol 3-phosphate + NAD; catalysed by Glycerol-3-phosphate dehydrogenase [NAD(+)], cytoplasmic (Gpd1)
2. Isododecanoyl-CoA + Glycerol 3-phosphate => Coenzyme A + LysoPA(i-12:0/0:0); catalysed by Glycerol-3-phosphate acyltransferase
3. LysoPA(i-12:0/0:0) + Isotridecanoyl-CoA => PA(i-12:0/i-13:0) + Coenzyme A; catalysed by 1-Acyl-sn-glycerol-3-phosphate acyltransferase epsilon
4. Cytidine triphosphate + PA(i-12:0/i-13:0) => Pyrophosphate + CDP-DG(i-12:0/i-13:0); catalysed by Phosphatidate cytidylyltransferase 2
5. CDP-DG(i-12:0/i-13:0) + Glycerol 3-phosphate => PGP(i-12:0/i-13:0) + Cytidine monophosphate; catalysed by CDP-diacylglycerol--glycerol-3-phosphate 3-phosphatidyltransferase, mitochondrial

References
PMID 3027100, PMID 3755721, PMID 3015943, PMID 1721057, PMID 16682971, PMID 16141072